Model Exported from COBRA Toolbox (emilpaulitz/PCM): lysine synthesis
Organism: an organism or community that the file does not name
4 reactions and 4 genes.

1. Tetrahydrodipicolinate synthase, EC 4.3.3.7
   Pyruvate + Aspartate 4-semialdehyde + 0.0201428 prot_G00499 → H2O, water + H+, proton + (2S,4S)-4-Hydroxy-2,3,4,5-tetrahydrodipicolinate  (chloroplast)
   Genes: ATShahdara_2G43410

2. DAP aminotransferase, EC 2.6.1.83
   H2O, water + Glutamate + H+, proton + 2,3,4,5-Tetrahydrodipicolinate + 0.614898 prot_G01127 → alpha-Ketoglutarate, 2-Oxoglutarate + Diaminopimelate  (chloroplast)
   Genes: ATShahdara_4G40660

3. DAP decarboxylase, EC 4.1.1.20
   H+, proton + meso-Diaminopimelate + 0.795243 prot_G00899 → CO2, carbon dioxide + Lysine  (chloroplast)
   Genes: ATShahdara_3G19150

4. DAP decarboxylase, EC 4.1.1.20
   H+, proton + meso-Diaminopimelate + 0.803124 prot_G01421 → CO2, carbon dioxide + Lysine  (chloroplast)
   Genes: ATShahdara_5G20080

Genes: ATShahdara_4G40660, ATShahdara_3G19150, ATShahdara_5G20080, ATShahdara_2G43410